Butanoate metabolism in Agathobacter rectalis M104/1
Subsystem of 657317.3 (emmamglass/PATHGENN), a genome-scale metabolic model of Agathobacter rectalis M104/1. It holds 3 reactions and 2 genes.
The model file names no subsystems; reactions are grouped by the subsystem or pathway that their identifiers have in BiGG, VMH, KEGG or MetaCyc, so a group may be only a fragment of its pathway.
The model names genes by KEGG entries, such as ddf:DEFDS_1240. These are probably homologs, not this organism's own genes.

reaction | equation | compartment | EC | gene rule | PMID
rxn00871_c: Butanoyl-Coa:Phosphate Butanoyltransferase | Phosphate + Butyryl-CoA <=> Butanoylphosphate + CoA | cytosol | 2.3.1.19 | ddf:DEFDS_1240 | -
rxn02527_c: rxn02527 | Butanal + NADH + H+ <=> n-Butanol + NAD | cytosol | 1.1.1.- | arf:AR1Y2_2497 | -
rxn19673_c: ENZRXN-201-RXN | NADPH + H+ + Butanal <=> NADP + n-Butanol | cytosol | 1.1.1.- | arf:AR1Y2_2497 | -

Genes: ddf:DEFDS_1240, arf:AR1Y2_2497